# Metabolic pathways - Bartonella ancashensis (part 2 of 4)
KEGG pathway banc01100
Organism: Bartonella ancashensis (Prokaryotes > Bacteria > Alphaproteobacteria > Bartonella)
Projected from a reference pathway through KEGG orthologs, so not all of it need apply to this organism.

## Pentose phosphate pathway, non-oxidative phase, fructose-6P => ribose-5P (module M00007, complete in this genome)
Step 5: D-Ribulose 5-phosphate <=> D-Ribose 5-phosphate. D-Ribose 5-phosphate <=> D-Ribulose 5-phosphate (R01056, EC 5.3.1.6). Catalysed by ribose 5-phosphate isomerase A: PU02_1066.

## Coenzyme A biosynthesis, pantothenate => CoA (module M00120, complete in this genome)
Step 1: Pantothenate <=> D-4'-Phosphopantothenate. ATP + Pantothenate <=> ADP + D-4'-Phosphopantothenate (R03018, EC 2.7.1.33). Catalysed by type I pantothenate kinase: PU02_0573.
Step 2: D-4'-Phosphopantothenate <=> (R)-4'-Phosphopantothenoyl-L-cysteine. CTP + D-4'-Phosphopantothenate + L-Cysteine <=> CMP + Diphosphate + (R)-4'-Phosphopantothenoyl-L-cysteine (R04231, EC 6.3.2.5). Catalysed by phosphopantothenoylcysteine decarboxylase / phosphopantothenate---cysteine ligase: PU02_0487.
Step 3: (R)-4'-Phosphopantothenoyl-L-cysteine <=> Pantetheine 4'-phosphate. (R)-4'-Phosphopantothenoyl-L-cysteine <=> Pantetheine 4'-phosphate + CO2 (R03269, EC 4.1.1.36). Catalysed by phosphopantothenoylcysteine decarboxylase / phosphopantothenate---cysteine ligase: PU02_0487.
Step 4: Pantetheine 4'-phosphate <=> Dephospho-CoA. ATP + Pantetheine 4'-phosphate <=> Diphosphate + Dephospho-CoA (R03035, EC 2.7.7.3). Catalysed by pantetheine-phosphate adenylyltransferase: PU02_0898.
Step 5: Dephospho-CoA <=> CoA. ATP + Dephospho-CoA <=> ADP + CoA (R00130, EC 2.7.1.24). Catalysed by dephospho-CoA kinase: PU02_0454.

## Adenine ribonucleotide biosynthesis, IMP => ADP,ATP (module M00049, complete in this genome)
Step 1: IMP <=> N6-(1,2-Dicarboxyethyl)-AMP. GTP + IMP + L-Aspartate <=> GDP + Orthophosphate + N6-(1,2-Dicarboxyethyl)-AMP (R01135, EC 6.3.4.4). Catalysed by adenylosuccinate synthase: PU02_0026.
Step 2: N6-(1,2-Dicarboxyethyl)-AMP <=> AMP. N6-(1,2-Dicarboxyethyl)-AMP <=> Fumarate + AMP (R01083, EC 4.3.2.2). Catalysed by adenylosuccinate lyase: PU02_0930.
Step 3: AMP <=> ADP. ATP + AMP <=> 2 ADP (R00127, EC 2.7.4.3). Catalysed by adenylate kinase: PU02_0881.
Step 4: ADP <=> ATP. ATP + NDP <=> ADP + Nucleoside triphosphate (R00331, EC 2.7.4.6). Catalysed by nucleoside-diphosphate kinase: PU02_1146.

## Glycine cleavage system (module M00621, complete in this genome)
Step 1: Glycine + Lipoylprotein <=> [Protein]-S8-aminomethyldihydrolipoyllysine + CO2 (R03425, EC 1.4.4.2). Catalysed by glycine cleavage system P protein (glycine dehydrogenase): PU02_0109.
Step 2: [Protein]-S8-aminomethyldihydrolipoyllysine + Tetrahydrofolate <=> Dihydrolipoylprotein + 5,10-Methylenetetrahydrofolate + Ammonia (R04125, EC 2.1.2.10). Catalysed by glycine cleavage system T protein (aminomethyltransferase): PU02_0111.
Step 3: Dihydrolipoylprotein <=> Lipoylprotein. Dihydrolipoylprotein + NAD+ <=> Lipoylprotein + NADH + H+ (R03815, EC 1.8.1.4). Catalysed by dihydrolipoyl dehydrogenase: PU02_0430, PU02_1121.
Step 4: From the substrate of step 2: Glycine + Tetrahydrofolate <=> Ammonia + 5,10-Methylenetetrahydrofolate. Glycine + Tetrahydrofolate + NAD+ <=> 5,10-Methylenetetrahydrofolate + Ammonia + CO2 + NADH + H+ (R01221, EC 1.4.1.27). Catalysed by glycine cleavage system P protein (glycine dehydrogenase): PU02_0109; dihydrolipoyl dehydrogenase: PU02_0430, PU02_1121; glycine cleavage system T protein (aminomethyltransferase): PU02_0111; glycine cleavage system H protein: PU02_0110.

## Fatty acid biosynthesis, initiation (module M00082, complete in this genome)
Step 1: Acetyl-CoA <=> Malonyl-CoA. ATP + Acetyl-CoA + HCO3- <=> ADP + Orthophosphate + Malonyl-CoA (R00742, EC 6.4.1.2). Catalysed by acetyl-CoA carboxylase, biotin carboxylase subunit: PU02_1025; acetyl-CoA carboxylase carboxyl transferase subunit alpha: PU02_0419; acetyl-CoA carboxylase carboxyl transferase subunit beta: PU02_0484; acetyl-CoA carboxylase biotin carboxyl carrier protein: PU02_1024.
Step 2: Malonyl-CoA <=> Malonyl-[acyl-carrier protein]. Malonyl-CoA + Acyl-carrier protein <=> CoA + Malonyl-[acyl-carrier protein] (R01626, EC 2.3.1.39). Catalysed by [acyl-carrier-protein] S-malonyltransferase: PU02_1162.
Step 3: From the substrate of step 1: Acetyl-CoA <=> Acetyl-[acyl-carrier protein]. Reaction R01624. No gene is listed for this step.
Step 4: Acetyl-[acyl-carrier protein] + Malonyl-[acyl-carrier protein] <=> Acetoacetyl-[acp]. Reaction R04355 (PU02_0567, PU02_1052, PU02_1053, PU02_1159), as in step 1 of module M00083.
Alternative to steps 3-4: Acetyl-CoA + Malonyl-[acyl-carrier protein] <=> Acetoacetyl-[acp]. Acetyl-CoA + Malonyl-[acyl-carrier protein] <=> Acetoacetyl-[acp] + CoA + CO2 (R10707, EC 2.3.1.180). Catalysed by 3-oxoacyl-[acyl-carrier-protein] synthase III: PU02_1033.

## Lipoic acid biosynthesis, plants and bacteria, octanoyl-ACP => dihydrolipoyl-E2/H (module M00881, complete in this genome)
Step 1: Octanoyl-[acp] <=> [Lipoyl-carrier protein E2]-N6-octanoyl-L-lysine. Octanoyl-[acp] + Lipoyl-carrier protein E2 <=> [Lipoyl-carrier protein E2]-N6-octanoyl-L-lysine + Acyl-carrier protein (R12427, EC 2.3.1.181). Catalysed by lipoyl(octanoyl) transferase: PU02_1011.
Step 2: [Lipoyl-carrier protein E2]-N6-octanoyl-L-lysine <=> Enzyme N6-(dihydrolipoyl)lysine. [Lipoyl-carrier protein E2]-N6-octanoyl-L-lysine + [Fe-S] cluster scaffold protein carrying a [4Fe-4S]2+ cluster + 2 S-Adenosyl-L-methionine + 2 Reduced [2Fe-2S] ferredoxin + 8 H+ <=> Enzyme N6-(dihydrolipoyl)lysine + [Fe-S] cluster scaffold protein + 2 Hydrogen sulfide + 4 Fe2+ + 2 L-Methionine + 2 5'-Deoxyadenosine + 2 Oxidized [2Fe-2S] ferredoxin (R12423, EC 2.8.1.8). Catalysed by lipoyl synthase: PU02_1120.
Step 3: From the substrate of step 1: Octanoyl-[acp] <=> [Glycine cleavage system H]-N6-octanoyl-L-lysine. Octanoyl-[acp] + Glycine cleavage system H <=> [Glycine cleavage system H]-N6-octanoyl-L-lysine + Acyl-carrier protein (R12428, EC 2.3.1.181). Catalysed by lipoyl(octanoyl) transferase: PU02_1011.
Step 4: [Glycine cleavage system H]-N6-octanoyl-L-lysine <=> Dihydrolipoylprotein. [Glycine cleavage system H]-N6-octanoyl-L-lysine + [Fe-S] cluster scaffold protein carrying a [4Fe-4S]2+ cluster + 2 S-Adenosyl-L-methionine + 2 Reduced [2Fe-2S] ferredoxin + 8 H+ <=> Dihydrolipoylprotein + [Fe-S] cluster scaffold protein + 2 Hydrogen sulfide + 4 Fe2+ + 2 L-Methionine + 2 5'-Deoxyadenosine + 2 Oxidized [2Fe-2S] ferredoxin (R12424, EC 2.8.1.8). Catalysed by lipoyl synthase: PU02_1120.

## Proline biosynthesis, glutamate => proline (module M00015, complete in this genome)
Step 1: L-Glutamate <=> L-Glutamyl 5-phosphate. ATP + L-Glutamate <=> ADP + L-Glutamyl 5-phosphate (R00239, EC 2.7.2.11). Catalysed by glutamate 5-kinase: PU02_1333.
Step 2: L-Glutamyl 5-phosphate <=> L-Glutamate 5-semialdehyde. L-Glutamate 5-semialdehyde + Orthophosphate + NADP+ <=> L-Glutamyl 5-phosphate + NADPH + H+ (R03313, EC 1.2.1.41). Catalysed by glutamate-5-semialdehyde dehydrogenase: PU02_1332.
Step 3: L-Glutamate 5-semialdehyde <=> (S)-1-Pyrroline-5-carboxylate. L-Glutamate 5-semialdehyde <=> (S)-1-Pyrroline-5-carboxylate + H2O (R03314). Non-enzymatic.
Step 4: (S)-1-Pyrroline-5-carboxylate <=> L-Proline. L-Proline + NADP+ <=> (S)-1-Pyrroline-5-carboxylate + NADPH + H+ (R01251, EC 1.5.1.2). Catalysed by pyrroline-5-carboxylate reductase: PU02_0723.

## Phosphatidylethanolamine (PE) biosynthesis, PA => PS => PE (module M00093, complete in this genome)
Step 1: Phosphatidate <=> CDP-diacylglycerol. CTP + Phosphatidate <=> Diphosphate + CDP-diacylglycerol (R01799, EC 2.7.7.41). Catalysed by phosphatidate cytidylyltransferase: PU02_1080.
Step 2: CDP-diacylglycerol <=> Phosphatidylserine. CDP-diacylglycerol + L-Serine <=> CMP + Phosphatidylserine (R01800, EC 2.7.8.8). Catalysed by CDP-diacylglycerol---serine O-phosphatidyltransferase: PU02_1175.
Step 3: Phosphatidylserine <=> Phosphatidylethanolamine. Phosphatidylserine <=> Phosphatidylethanolamine + CO2 (R02055, EC 4.1.1.65). Catalysed by phosphatidylserine decarboxylase: PU02_1176.

## Arginine biosynthesis, ornithine => arginine (module M00844, complete in this genome)
Step 1: Carbamoyl phosphate + L-Ornithine <=> L-Citrulline. Carbamoyl phosphate + L-Ornithine <=> Orthophosphate + L-Citrulline (R01398, EC 2.1.3.3). Catalysed by ornithine carbamoyltransferase: PU02_0547.
Step 2: L-Citrulline + L-Aspartate <=> N-(L-Arginino)succinate. ATP + L-Citrulline + L-Aspartate <=> AMP + Diphosphate + N-(L-Arginino)succinate (R01954, EC 6.3.4.5). Catalysed by argininosuccinate synthase: PU02_0473.
Step 3: N-(L-Arginino)succinate <=> L-Arginine + Fumarate. N-(L-Arginino)succinate <=> Fumarate + L-Arginine (R01086, EC 4.3.2.1). Catalysed by argininosuccinate lyase: PU02_0406.

## Glutathione biosynthesis, glutamate => glutathione (module M00118, complete in this genome)
Step 1: L-Glutamate <=> gamma-L-Glutamyl-L-cysteine. ATP + L-Glutamate + L-Cysteine <=> ADP + Orthophosphate + gamma-L-Glutamyl-L-cysteine (R00894, EC 6.3.2.2). Catalysed by glutamate---cysteine ligase: PU02_0011.
Step 2: gamma-L-Glutamyl-L-cysteine <=> Glutathione. ATP + gamma-L-Glutamyl-L-cysteine + Glycine <=> ADP + Orthophosphate + Glutathione (R00497, EC 6.3.2.3). Catalysed by glutathione synthase: PU02_0604.

## CAM (Crassulacean acid metabolism), light (module M00169, complete in this genome)
Step 1: (S)-Malate <=> Pyruvate + CO2. (S)-Malate + NADP+ <=> Pyruvate + CO2 + NADPH + H+ (R00216, EC 1.1.1.40). Catalysed by malate dehydrogenase (oxaloacetate-decarboxylating)(NADP+): PU02_0539, PU02_1050.
Step 2: Pyruvate <=> Phosphoenolpyruvate. ATP + Pyruvate + Orthophosphate <=> AMP + Phosphoenolpyruvate + Diphosphate (R00206, EC 2.7.9.1). Catalysed by pyruvate, orthophosphate dikinase: PU02_1229.

## Reductive pentose phosphate cycle (Calvin cycle) (module M00165, partly present)
Step 1: CO2 + D-Ribulose 1,5-bisphosphate <=> 3-Phospho-D-glycerate. Reaction R00024. No gene is listed for this step.
Step 2: 3-Phospho-D-glycerate <=> 3-Phospho-D-glyceroyl phosphate. ATP + 3-Phospho-D-glycerate <=> ADP + 3-Phospho-D-glyceroyl phosphate (R01512, EC 2.7.2.3). Catalysed by phosphoglycerate kinase: PU02_0322.
Step 3: 3-Phospho-D-glyceroyl phosphate <=> D-Glyceraldehyde 3-phosphate. D-Glyceraldehyde 3-phosphate + Orthophosphate + NAD+ <=> 3-Phospho-D-glyceroyl phosphate + NADH + H+ (R01061, EC 1.2.1.12). Catalysed by glyceraldehyde 3-phosphate dehydrogenase (phosphorylating): PU02_0323.
Step 4: D-Glyceraldehyde 3-phosphate <=> Glycerone phosphate (R01015, EC 5.3.1.1). Catalysed by triosephosphate isomerase (TIM): PU02_1131.
Step 5: D-Glyceraldehyde 3-phosphate + Glycerone phosphate <=> D-Fructose 1,6-bisphosphate. D-Fructose 1,6-bisphosphate <=> Glycerone phosphate + D-Glyceraldehyde 3-phosphate (R01068, EC 4.1.2.13). Catalysed by fructose-bisphosphate aldolase, class I: PU02_0321.
Step 6: D-Fructose 1,6-bisphosphate <=> D-Fructose 6-phosphate. D-Fructose 1,6-bisphosphate + H2O <=> D-Fructose 6-phosphate + Orthophosphate (R00762, EC 3.1.3.11). Catalysed by fructose-1,6-bisphosphatase II / sedoheptulose-1,7-bisphosphatase: PU02_0905.
Step 7: D-Fructose 6-phosphate + D-Glyceraldehyde 3-phosphate <=> D-Erythrose 4-phosphate + D-Xylulose 5-phosphate. Reaction R01067 (PU02_0324), as in step 1 of module M00007.
Step 8: D-Erythrose 4-phosphate + Glycerone phosphate <=> Sedoheptulose 1,7-bisphosphate. Sedoheptulose 1,7-bisphosphate <=> Glycerone phosphate + D-Erythrose 4-phosphate (R01829, EC 4.1.2.13). Catalysed by fructose-bisphosphate aldolase, class I: PU02_0321.
Step 9: From the product of step 7: D-Erythrose 4-phosphate + D-Fructose 6-phosphate <=> Sedoheptulose 7-phosphate + D-Glyceraldehyde 3-phosphate. Reaction R08575 (PU02_0350), as in step 2 of module M00007.
Step 10: From the product of step 8: Sedoheptulose 1,7-bisphosphate <=> Sedoheptulose 7-phosphate. Sedoheptulose 1,7-bisphosphate + H2O <=> Sedoheptulose 7-phosphate + Orthophosphate (R01845, EC 3.1.3.11, 3.1.3.37). Catalysed by fructose-1,6-bisphosphatase II / sedoheptulose-1,7-bisphosphatase: PU02_0905.
Step 11: Sedoheptulose 7-phosphate + D-Glyceraldehyde 3-phosphate <=> D-Ribose 5-phosphate + D-Xylulose 5-phosphate. Reaction R01641 (PU02_0324), as in step 3 of module M00007.
Step 12: D-Ribose 5-phosphate <=> D-Ribulose 5-phosphate. Reaction R01056 (PU02_1066), as in step 5 of module M00007.
Step 13: From the product of step 11: D-Xylulose 5-phosphate <=> D-Ribulose 5-phosphate. Reaction R01529 (PU02_0931), as in step 4 of module M00007.
Step 14: D-Ribulose 5-phosphate <=> D-Ribulose 1,5-bisphosphate. Reaction R01523. No gene is listed for this step.

## KDO2-lipid A biosynthesis, Raetz pathway, LpxL-LpxM type (module M00060, partly present)
Step 1: UDP-N-acetyl-alpha-D-glucosamine <=> UDP-3-O-(3-hydroxytetradecanoyl)-N-acetylglucosamine. (3R)-3-Hydroxytetradecanoyl-[acyl-carrier protein] + UDP-N-acetyl-alpha-D-glucosamine <=> Acyl-carrier protein + UDP-3-O-(3-hydroxytetradecanoyl)-N-acetylglucosamine (R04567, EC 2.3.1.129). Catalysed by UDP-N-acetylglucosamine acyltransferase: PU02_1075.
Step 2: UDP-3-O-(3-hydroxytetradecanoyl)-N-acetylglucosamine <=> UDP-3-O-(3-hydroxytetradecanoyl)-D-glucosamine. UDP-3-O-(3-hydroxytetradecanoyl)-N-acetylglucosamine + H2O <=> UDP-3-O-(3-hydroxytetradecanoyl)-D-glucosamine + Acetate (R04587, EC 3.5.1.108). Catalysed by UDP-3-O-[3-hydroxymyristoyl] N-acetylglucosamine deacetylase: PU02_0814.
Step 3: UDP-3-O-(3-hydroxytetradecanoyl)-D-glucosamine <=> UDP-2,3-bis(3-hydroxytetradecanoyl)glucosamine. UDP-3-O-(3-hydroxytetradecanoyl)-D-glucosamine + (3R)-3-Hydroxytetradecanoyl-[acyl-carrier protein] <=> UDP-2,3-bis(3-hydroxytetradecanoyl)glucosamine + Acyl-carrier protein (R04550, EC 2.3.1.191). Catalysed by UDP-3-O-[3-hydroxymyristoyl] glucosamine N-acyltransferase: PU02_1077.
Step 4: UDP-2,3-bis(3-hydroxytetradecanoyl)glucosamine <=> Lipid X. UDP-2,3-bis(3-hydroxytetradecanoyl)glucosamine + H2O <=> UMP + Lipid X (R04549, EC 3.6.1.54). Catalysed by UDP-2,3-diacylglucosamine hydrolase: PU02_1074.
Step 5: UDP-2,3-bis(3-hydroxytetradecanoyl)glucosamine + Lipid X <=> Lipid A disaccharide. UDP-2,3-bis(3-hydroxytetradecanoyl)glucosamine + Lipid X <=> UDP + Lipid A disaccharide (R04606, EC 2.4.1.182). Catalysed by lipid-A-disaccharide synthase: PU02_1073.
Step 6: Lipid A disaccharide <=> 2,3,2'3'-Tetrakis(3-hydroxytetradecanoyl)-D-glucosaminyl-1,6-beta-D-glucosamine 1,4'-bisphosphate. ATP + Lipid A disaccharide <=> ADP + 2,3,2'3'-Tetrakis(3-hydroxytetradecanoyl)-D-glucosaminyl-1,6-beta-D-glucosamine 1,4'-bisphosphate (R04657, EC 2.7.1.130). Catalysed by tetraacyldisaccharide 4'-kinase: PU02_0656.
Step 7: 2,3,2'3'-Tetrakis(3-hydroxytetradecanoyl)-D-glucosaminyl-1,6-beta-D-glucosamine 1,4'-bisphosphate <=> 3-Deoxy-D-manno-octulosonyl-lipid IV(A). 2,3,2'3'-Tetrakis(3-hydroxytetradecanoyl)-D-glucosaminyl-1,6-beta-D-glucosamine 1,4'-bisphosphate + CMP-3-deoxy-D-manno-octulosonate <=> 3-Deoxy-D-manno-octulosonyl-lipid IV(A) + CMP (R04658, EC 2.4.99.12). Catalysed by 3-deoxy-D-manno-octulosonic-acid transferase: PU02_0655.
Step 8: 3-Deoxy-D-manno-octulosonyl-lipid IV(A) <=> KDO2-lipid IVA. 3-Deoxy-D-manno-octulosonyl-lipid IV(A) + CMP-3-deoxy-D-manno-octulosonate <=> KDO2-lipid IVA + CMP (R05074, EC 2.4.99.13). Catalysed by 3-deoxy-D-manno-octulosonic-acid transferase: PU02_0655.
Step 9: KDO2-lipid IVA <=> Lauroyl-KDO2-lipid IV(A). Dodecanoyl-[acyl-carrier protein] + KDO2-lipid IVA <=> Lauroyl-KDO2-lipid IV(A) + Acyl-carrier protein (R05146, EC 2.3.1.241). Catalysed by Kdo2-lipid IVA lauroyltransferase/acyltransferase: PU02_1055.
Step 10: Lauroyl-KDO2-lipid IV(A) <=> KDO2-lipid A. Reaction R05075. No gene is listed for this step.

## Riboflavin biosynthesis, plants and bacteria, GTP => riboflavin/FMN/FAD (module M00125, partly present)
Step 1: GTP <=> 2,5-Diamino-6-(5-phospho-D-ribosylamino)pyrimidin-4(3H)-one. GTP + 4 H2O <=> Formate + 2,5-Diamino-6-(5-phospho-D-ribosylamino)pyrimidin-4(3H)-one + 2 Orthophosphate (R00425, EC 3.5.4.25). Catalysed by 3,4-dihydroxy 2-butanone 4-phosphate synthase / GTP cyclohydrolase II: PU02_1249.
Step 2: 2,5-Diamino-6-(5-phospho-D-ribosylamino)pyrimidin-4(3H)-one <=> 5-Amino-6-(5'-phosphoribosylamino)uracil. 2,5-Diamino-6-(5-phospho-D-ribosylamino)pyrimidin-4(3H)-one + H2O <=> 5-Amino-6-(5'-phosphoribosylamino)uracil + Ammonia (R03459, EC 3.5.4.26). Catalysed by diaminohydroxyphosphoribosylaminopyrimidine deaminase / 5-amino-6-(5-phosphoribosylamino)uracil reductase: PU02_1040.
Step 3: 5-Amino-6-(5'-phosphoribosylamino)uracil <=> 5-Amino-6-(5'-phospho-D-ribitylamino)uracil. 5-Amino-6-(5'-phospho-D-ribitylamino)uracil + NADP+ <=> 5-Amino-6-(5'-phosphoribosylamino)uracil + NADPH + H+ (R03458, EC 1.1.1.193). Catalysed by diaminohydroxyphosphoribosylaminopyrimidine deaminase / 5-amino-6-(5-phosphoribosylamino)uracil reductase: PU02_1040.
Step 4: 5-Amino-6-(5'-phospho-D-ribitylamino)uracil <=> 5-Amino-6-(1-D-ribitylamino)uracil. Reaction R07280. No gene is listed for this step.
Step 5: New starting compound: D-Ribulose 5-phosphate <=> L-3,4-Dihydroxybutan-2-one 4-phosphate. D-Ribulose 5-phosphate <=> L-3,4-Dihydroxybutan-2-one 4-phosphate + Formate (R07281, EC 4.1.99.12). Catalysed by 3,4-dihydroxy 2-butanone 4-phosphate synthase / GTP cyclohydrolase II: PU02_1249.
Step 6: 5-Amino-6-(1-D-ribitylamino)uracil + L-3,4-Dihydroxybutan-2-one 4-phosphate <=> 6,7-Dimethyl-8-(D-ribityl)lumazine. 5-Amino-6-(1-D-ribitylamino)uracil + L-3,4-Dihydroxybutan-2-one 4-phosphate <=> 6,7-Dimethyl-8-(D-ribityl)lumazine + 2 H2O + Orthophosphate (R04457, EC 2.5.1.78). Catalysed by 6,7-dimethyl-8-ribityllumazine synthase: PU02_1038.
Step 7: 6,7-Dimethyl-8-(D-ribityl)lumazine <=> Riboflavin. 2 6,7-Dimethyl-8-(D-ribityl)lumazine <=> Riboflavin + 5-Amino-6-(1-D-ribitylamino)uracil (R00066, EC 2.5.1.9). Catalysed by riboflavin synthase: PU02_1039.
Step 8: Riboflavin <=> FMN. ATP + Riboflavin <=> ADP + FMN (R00549, EC 2.7.1.26). Catalysed by riboflavin kinase / FMN adenylyltransferase: PU02_0174.
Step 9: FMN <=> FAD. ATP + FMN <=> Diphosphate + FAD (R00161, EC 2.7.7.2). Catalysed by riboflavin kinase / FMN adenylyltransferase: PU02_0174.

## Pimeloyl-ACP biosynthesis, BioC-BioH pathway, malonyl-ACP => pimeloyl-ACP (module M00572, partly present)
Step 1: Malonyl-[acyl-carrier protein] <=> Malonyl-[acp] methyl ester. Reaction R09543. No gene is listed for this step.
Step 2: Malonyl-[acp] methyl ester <=> 3-Ketoglutaryl-[acp] methyl ester. Malonyl-[acp] methyl ester + Malonyl-[acyl-carrier protein] <=> 3-Ketoglutaryl-[acp] methyl ester + CO2 + Acyl-carrier protein (R10115, EC 2.3.1.179, 2.3.1.41). Catalysed by 3-oxoacyl-[acyl-carrier-protein] synthase I: PU02_0567; 3-oxoacyl-[acyl-carrier-protein] synthase II: PU02_1052, PU02_1053, PU02_1159.
Step 3: 3-Ketoglutaryl-[acp] methyl ester <=> 3-Hydroxyglutaryl-[acp] methyl ester. 3-Ketoglutaryl-[acp] methyl ester + NADPH + H+ <=> 3-Hydroxyglutaryl-[acp] methyl ester + NADP+ (R10116, EC 1.1.1.100). Catalysed by 3-oxoacyl-[acyl-carrier protein] reductase: PU02_1161.
Step 4: 3-Hydroxyglutaryl-[acp] methyl ester <=> Enoylglutaryl-[acp] methyl ester. 3-Hydroxyglutaryl-[acp] methyl ester <=> Enoylglutaryl-[acp] methyl ester + H2O (R10117, EC 4.2.1.59). Catalysed by 3-hydroxyacyl-[acyl-carrier-protein] dehydratase: PU02_1076.
Step 5: Enoylglutaryl-[acp] methyl ester <=> Glutaryl-[acp] methyl ester. Enoylglutaryl-[acp] methyl ester + NADPH + H+ <=> Glutaryl-[acp] methyl ester + NADP+ (R10118, EC 1.3.1.10). Catalysed by enoyl-[acyl-carrier protein] reductase I: PU02_0566, PU02_1250.
Step 6: Glutaryl-[acp] methyl ester <=> 3-Ketopimeloyl-[acp] methyl ester. Glutaryl-[acp] methyl ester + Malonyl-[acyl-carrier protein] <=> 3-Ketopimeloyl-[acp] methyl ester + CO2 + Acyl-carrier protein (R10119, EC 2.3.1.179, 2.3.1.41). Catalysed by 3-oxoacyl-[acyl-carrier-protein] synthase I: PU02_0567; 3-oxoacyl-[acyl-carrier-protein] synthase II: PU02_1052, PU02_1053, PU02_1159.
Step 7: 3-Ketopimeloyl-[acp] methyl ester <=> 3-Hydroxypimeloyl-[acp] methyl ester. 3-Ketopimeloyl-[acp] methyl ester + NADPH + H+ <=> 3-Hydroxypimeloyl-[acp] methyl ester + NADP+ (R10120, EC 1.1.1.100). Catalysed by 3-oxoacyl-[acyl-carrier protein] reductase: PU02_1161.
Step 8: 3-Hydroxypimeloyl-[acp] methyl ester <=> Enoylpimeloyl-[acp] methyl ester. 3-Hydroxypimeloyl-[acp] methyl ester <=> Enoylpimeloyl-[acp] methyl ester + H2O (R10121, EC 4.2.1.59). Catalysed by 3-hydroxyacyl-[acyl-carrier-protein] dehydratase: PU02_1076.
Step 9: Enoylpimeloyl-[acp] methyl ester <=> Pimeloyl-[acyl-carrier protein] methyl ester. Enoylpimeloyl-[acp] methyl ester + NADPH + H+ <=> Pimeloyl-[acyl-carrier protein] methyl ester + NADP+ (R10122, EC 1.3.1.10). Catalysed by enoyl-[acyl-carrier protein] reductase I: PU02_0566, PU02_1250.
Step 10: Pimeloyl-[acyl-carrier protein] methyl ester <=> Pimeloyl-[acyl-carrier protein]. Reaction R09725. No gene is listed for this step.

## Valine/isoleucine biosynthesis, pyruvate => valine / 2-oxobutanoate => isoleucine (module M00019, partly present)
Step 1: Pyruvate <=> (S)-2-Acetolactate. Reaction R00226. No gene is listed for this step.
Step 2: (S)-2-Acetolactate <=> 3-Hydroxy-3-methyl-2-oxobutanoic acid (R05071, EC 1.1.1.86). Catalysed by ketol-acid reductoisomerase: PU02_0837.
Step 3: 3-Hydroxy-3-methyl-2-oxobutanoic acid => (R)-2,3-Dihydroxy-3-methylbutanoate. (R)-2,3-Dihydroxy-3-methylbutanoate + NADP+ <=> 3-Hydroxy-3-methyl-2-oxobutanoic acid + NADPH + H+ (R04440, EC 1.1.1.86). Catalysed by ketol-acid reductoisomerase: PU02_0837.
Alternative to steps 2-3: (S)-2-Acetolactate => (R)-2,3-Dihydroxy-3-methylbutanoate. (R)-2,3-Dihydroxy-3-methylbutanoate + NADP+ <=> (S)-2-Acetolactate + NADPH + H+ (R04439, EC 1.1.1.86). Catalysed by ketol-acid reductoisomerase: PU02_0837.
Step 4: (R)-2,3-Dihydroxy-3-methylbutanoate <=> 3-Methyl-2-oxobutanoic acid. Reaction R04441. No gene is listed for this step.
Step 5: 3-Methyl-2-oxobutanoic acid <=> L-Valine. L-Valine + 2-Oxoglutarate <=> 3-Methyl-2-oxobutanoic acid + L-Glutamate (R01214, EC 2.6.1.42). Catalysed by branched-chain amino acid aminotransferase: PU02_0906.
Step 6: New starting compound: 2-Oxobutanoate <=> (S)-2-Aceto-2-hydroxybutanoate. Reaction R08648. No gene is listed for this step.
Step 7: (S)-2-Aceto-2-hydroxybutanoate <=> (R)-3-Hydroxy-3-methyl-2-oxopentanoate (R05069, EC 1.1.1.86). Catalysed by ketol-acid reductoisomerase: PU02_0837.
Step 8: (R)-3-Hydroxy-3-methyl-2-oxopentanoate => (R)-2,3-Dihydroxy-3-methylpentanoate. (R)-2,3-Dihydroxy-3-methylpentanoate + NADP+ <=> (R)-3-Hydroxy-3-methyl-2-oxopentanoate + NADPH + H+ (R05068, EC 1.1.1.86). Catalysed by ketol-acid reductoisomerase: PU02_0837.
Step 9: (R)-2,3-Dihydroxy-3-methylpentanoate <=> (S)-3-Methyl-2-oxopentanoic acid. Reaction R05070. No gene is listed for this step.
Step 10: (S)-3-Methyl-2-oxopentanoic acid <=> L-Isoleucine. L-Isoleucine + 2-Oxoglutarate <=> (S)-3-Methyl-2-oxopentanoic acid + L-Glutamate (R02199, EC 2.6.1.42). Catalysed by branched-chain amino acid aminotransferase: PU02_0906.

## Tetrahydrofolate biosynthesis, GTP => THF (module M00126, partly present)
Step 1: GTP <=> Formamidopyrimidine nucleoside triphosphate. GTP + H2O <=> Formamidopyrimidine nucleoside triphosphate (R00428, EC 3.5.4.16). Catalysed by GTP cyclohydrolase IA: PU02_1027.
Step 2: Formamidopyrimidine nucleoside triphosphate <=> 2,5-Diaminopyrimidine nucleoside triphosphate. Formamidopyrimidine nucleoside triphosphate + H2O <=> 2,5-Diaminopyrimidine nucleoside triphosphate + Formate (R05046, EC 3.5.4.16). Catalysed by GTP cyclohydrolase IA: PU02_1027.
Step 3: 2,5-Diaminopyrimidine nucleoside triphosphate <=> 2,5-Diamino-6-(5'-triphosphoryl-3',4'-trihydroxy-2'-oxopentyl)-amino-4-oxopyrimidine (R05048, EC 3.5.4.16). Catalysed by GTP cyclohydrolase IA: PU02_1027.
Step 4: 2,5-Diamino-6-(5'-triphosphoryl-3',4'-trihydroxy-2'-oxopentyl)-amino-4-oxopyrimidine <=> 7,8-Dihydroneopterin 3'-triphosphate. 7,8-Dihydroneopterin 3'-triphosphate + H2O <=> 2,5-Diamino-6-(5'-triphosphoryl-3',4'-trihydroxy-2'-oxopentyl)-amino-4-oxopyrimidine (R04639, EC 3.5.4.16). Catalysed by GTP cyclohydrolase IA: PU02_1027.
Step 5: 7,8-Dihydroneopterin 3'-triphosphate <=> Dihydroneopterin phosphate. Reaction R04638. No gene is listed for this step.
Step 6: Dihydroneopterin phosphate <=> 7,8-Dihydroneopterin. Reaction R04621. No gene is listed for this step.
Step 7: 7,8-Dihydroneopterin <=> 6-(Hydroxymethyl)-7,8-dihydropterin. Reaction R03504. No gene is listed for this step.
Step 8: 6-(Hydroxymethyl)-7,8-dihydropterin <=> 6-Hydroxymethyl-7,8-dihydropterin diphosphate. Reaction R03503. No gene is listed for this step.
Step 9: From the product of step 7: 6-(Hydroxymethyl)-7,8-dihydropterin <=> Dihydropteroate. Reaction R03066. No gene is listed for this step.
Step 10: From the product of step 8: 6-Hydroxymethyl-7,8-dihydropterin diphosphate <=> Dihydropteroate. Reaction R03067. No gene is listed for this step.
Step 11: Dihydropteroate <=> Dihydrofolate. ATP + Dihydropteroate + L-Glutamate <=> ADP + Orthophosphate + Dihydrofolate (R02237, EC 6.3.2.12, 6.3.2.17). Catalysed by dihydrofolate synthase / folylpolyglutamate synthase: PU02_0483.
Step 12: Dihydrofolate <=> Tetrahydrofolate. Tetrahydrofolate + NAD+ <=> Dihydrofolate + NADH + H+ (R00936, EC 1.5.1.3). Catalysed by dihydrofolate reductase: PU02_0828. Alternatively: Tetrahydrofolate + NADP+ <=> Dihydrofolate + NADPH + H+ (R00939, EC 1.5.1.3). Catalysed by dihydrofolate reductase: PU02_0828.

## Gluconeogenesis, oxaloacetate => fructose-6P (module M00003, partly present)
Step 1: Oxaloacetate <=> Phosphoenolpyruvate. Reaction R00431 or R00726 or R00341. No gene is listed for this step.
Step 2: Phosphoenolpyruvate <=> 2-Phospho-D-glycerate. 2-Phospho-D-glycerate <=> Phosphoenolpyruvate + H2O (R00658, EC 4.2.1.11). Catalysed by enolase 1/2/3: PU02_1127.
Step 3: 2-Phospho-D-glycerate <=> 3-Phospho-D-glycerate (R01518, EC 5.4.2.11). Catalysed by 2,3-bisphosphoglycerate-dependent phosphoglycerate mutase: PU02_0711.
Step 4: 3-Phospho-D-glycerate <=> 3-Phospho-D-glyceroyl phosphate. Reaction R01512 (PU02_0322), as in step 2 of module M00165.
Step 5: 3-Phospho-D-glyceroyl phosphate <=> D-Glyceraldehyde 3-phosphate. Reaction R01061 (PU02_0323), as in step 3 of module M00165.
Step 6: D-Glyceraldehyde 3-phosphate <=> Glycerone phosphate. Reaction R01015 (PU02_1131), as in step 4 of module M00165.
Step 7: Glycerone phosphate + D-Glyceraldehyde 3-phosphate <=> D-Fructose 1,6-bisphosphate. Reaction R01068 (PU02_0321), as in step 5 of module M00165.
Step 8: D-Fructose 1,6-bisphosphate <=> D-Fructose 6-phosphate. Reaction R00762 (PU02_0905), as in step 6 of module M00165.

## Pentose phosphate pathway (Pentose phosphate cycle) (module M00004, partly present)
Step 1: beta-D-Glucose 6-phosphate <=> D-Glucono-1,5-lactone 6-phosphate. Reaction R02736 or R10907. No gene is listed for this step.
Step 2: D-Glucono-1,5-lactone 6-phosphate <=> 6-Phospho-D-gluconate. Reaction R02035. No gene is listed for this step.
Step 3: 6-Phospho-D-gluconate <=> D-Ribulose 5-phosphate. Reaction R01528 or R10221. No gene is listed for this step.
Step 4: D-Ribulose 5-phosphate <=> D-Xylulose 5-phosphate. Reaction R01529 (PU02_0931), as in step 4 of module M00007.
Step 5: From the product of step 3: D-Ribulose 5-phosphate <=> D-Ribose 5-phosphate. Reaction R01056 (PU02_1066), as in step 5 of module M00007.
Step 6: D-Ribose 5-phosphate + D-Xylulose 5-phosphate <=> Sedoheptulose 7-phosphate + D-Glyceraldehyde 3-phosphate. Reaction R01641 (PU02_0324), as in step 3 of module M00007.
Step 7: Sedoheptulose 7-phosphate + D-Glyceraldehyde 3-phosphate <=> D-Erythrose 4-phosphate + D-Fructose 6-phosphate. Reaction R08575 (PU02_0350), as in step 2 of module M00007.
Step 8: D-Erythrose 4-phosphate + D-Xylulose 5-phosphate <=> D-Fructose 6-phosphate + D-Glyceraldehyde 3-phosphate. Reaction R01067 (PU02_0324), as in step 1 of module M00007.
Step 9: D-Fructose 6-phosphate <=> alpha-D-Glucose 6-phosphate. alpha-D-Glucose 6-phosphate <=> D-Fructose 6-phosphate (R13199, EC 5.3.1.9). Catalysed by glucose-6-phosphate isomerase: PU02_0007.
Step 10: alpha-D-Glucose 6-phosphate <=> beta-D-Glucose 6-phosphate (R02739, EC 5.3.1.9). Catalysed by glucose-6-phosphate isomerase: PU02_0007.
